One subsystem of ecYeastGEM_Std (SysBioChalmers/workshops), a genome-scale metabolic model of Saccharomyces cerevisiae S288C: 64 reactions and 26 genes.

1. galactokinase (No1)
   ATP + D-galactose + 1.2456e-05 prot_P04385 -> ADP + alpha-D-galactose 1-phosphate + H+  (cytoplasm)
   Genes: GAL1 [YBR020W]

2. galactose-1-phosphate uridylyltransferase (No1)
   alpha-D-galactose 1-phosphate + H+ + UTP + 7.716e-06 prot_P08431 -> diphosphate + UDP-D-galactose  (cytoplasm)
   Genes: GAL7 [YBR018C]

3. UDPglucose 4-epimerase (reversible) (No1)
   UDP-D-galactose + 6.8083e-06 prot_P04397 -> UDP-D-glucose  (cytoplasm)
   Genes: GAL10 [YBR019C]

4. UDPglucose 4-epimerase (No1)
   UDP-D-glucose + 6.8083e-06 prot_P04397 -> UDP-D-galactose  (cytoplasm)
   Genes: GAL10 [YBR019C]

5. UDPglucose--hexose-1-phosphate uridylyltransferase (reversible) (No1)
   D-glucose 1-phosphate + UDP-D-galactose + 7.716e-06 prot_P08431 -> alpha-D-galactose 1-phosphate + UDP-D-glucose  (cytoplasm)
   Genes: GAL7 [YBR018C]

6. UDPglucose--hexose-1-phosphate uridylyltransferase (No1)
   alpha-D-galactose 1-phosphate + UDP-D-glucose + 7.716e-06 prot_P08431 -> D-glucose 1-phosphate + UDP-D-galactose  (cytoplasm)
   Genes: GAL7 [YBR018C]

7. UTP-glucose-1-phosphate uridylyltransferase (arm)
   D-glucose 1-phosphate + H+ + UTP -> pmet_r_1084  (cytoplasm)
   Genes: YHL012W or UGP1 [YKL035W]

8. UTP-glucose-1-phosphate uridylyltransferase (No1)
   pmet_r_1084 + 2.9728e-06 prot_P38709 -> diphosphate + UDP-D-glucose  (cytoplasm)
   Genes: YHL012W

9. UTP-glucose-1-phosphate uridylyltransferase (reversible) (arm)
   diphosphate + UDP-D-glucose -> pmet_r_1084_REV  (cytoplasm)
   Genes: YHL012W or UGP1 [YKL035W]

10. UTP-glucose-1-phosphate uridylyltransferase (reversible) (No1)
   4.3745e-05 prot_P38709 + pmet_r_1084_REV -> D-glucose 1-phosphate + H+ + UTP  (cytoplasm)
   Genes: YHL012W

11. phosphoglucomutase (reversible) (arm)
   D-glucose 1-phosphate -> pmet_r_0888_REV  (cytoplasm)
   Genes: PGM2 [YMR105C] or PGM1 [YKL127W]

12. phosphoglucomutase (reversible) (No1)
   1.292e-06 prot_P37012 + pmet_r_0888_REV -> D-glucose 6-phosphate  (cytoplasm)
   Genes: PGM2 [YMR105C]

13. glucose-6-phosphate isomerase (No1)
   D-glucose 6-phosphate + 4.0552e-07 prot_P12709 -> D-fructose 6-phosphate  (cytoplasm)
   Genes: PGI1 [YBR196C]

14. glutamine-fructose-6-phosphate transaminase (arm)
   D-fructose 6-phosphate + L-glutamine -> pmet_r_0477  (cytoplasm)
   Genes: YMR084W or GFA1 [YKL104C]

15. glutamine-fructose-6-phosphate transaminase (No1)
   pmet_r_0477 + 7.8247e-06 prot_A2P2R3 -> alpha-D-glucosamine 6-phosphate + L-glutamate  (cytoplasm)
   Genes: YMR084W

16. N-acetylglucosamine-6-phosphate synthase (No1)
   acetyl-CoA + alpha-D-glucosamine 6-phosphate + 7.3099e-06 prot_P43577 -> CoA + H+ + N-acetyl-D-glucosamine 6-phosphate  (cytoplasm)
   Genes: GNA1 [YFL017C]

17. phosphoacetylglucosamine mutase (No1)
   N-acetyl-D-glucosamine 6-phosphate + 9.4482e-05 prot_P38628 -> N-acetyl-alpha-D-glucosamine 1-phosphate  (cytoplasm)
   Genes: PCM1 [YEL058W]

18. UDP-N-acetylglucosamine diphosphorylase (No1)
   H+ + N-acetyl-alpha-D-glucosamine 1-phosphate + UTP + 7.8691e-05 prot_P43123 -> diphosphate + UDP-N-acetyl-alpha-D-glucosamine  (cytoplasm)
   Genes: QRI1 [YDL103C]

19. chitin synthase (arm)
   UDP-N-acetyl-alpha-D-glucosamine -> pmet_r_0272  (cytoplasm)
   Genes: CHS3 [YBR023C] or CHS2 [YBR038W] or CHS1 [YNL192W]

20. chitin synthase (No1)
   pmet_r_0272 + 6.8477e-07 prot_P29465 -> chitin + H+ + UDP  (cytoplasm)
   Genes: CHS3 [YBR023C]

21. chitin deacetylase (arm)
   chitin + H2O -> pmet_r_0271  (cytoplasm)
   Genes: CDA1 [YLR307W] or CDA2 [YLR308W]

22. chitin deacetylase (No1)
   pmet_r_0271 [cytoplasm] + 5.0272e-07 prot_Q06702 [cytoplasm] -> acetate [cytoplasm] + chitosan [cell envelope] + H+ [cytoplasm]
   Genes: CDA1 [YLR307W]

23. chitin deacetylase (No2)
   pmet_r_0271 [cytoplasm] + 5.0272e-07 prot_Q06703 [cytoplasm] -> acetate [cytoplasm] + chitosan [cell envelope] + H+ [cytoplasm]
   Genes: CDA2 [YLR308W]

24. chitin synthase (No2)
   pmet_r_0272 + 6.8477e-07 prot_P14180 -> chitin + H+ + UDP  (cytoplasm)
   Genes: CHS2 [YBR038W]

25. chitin synthase (No3)
   pmet_r_0272 + 6.8477e-07 prot_P08004 -> chitin + H+ + UDP  (cytoplasm)
   Genes: CHS1 [YNL192W]

26. UDP-N-acetylglucosamine diphosphorylase (reversible) (No1)
   diphosphate + UDP-N-acetyl-alpha-D-glucosamine + 3.3069e-05 prot_P43123 -> H+ + N-acetyl-alpha-D-glucosamine 1-phosphate + UTP  (cytoplasm)
   Genes: QRI1 [YDL103C]

27. phosphoacetylglucosamine mutase (reversible) (No1)
   N-acetyl-alpha-D-glucosamine 1-phosphate + 9.4482e-05 prot_P38628 -> N-acetyl-D-glucosamine 6-phosphate  (cytoplasm)
   Genes: PCM1 [YEL058W]

28. N-acetylglucosamine-6-phosphate synthase (reversible) (No1)
   CoA + H+ + N-acetyl-D-glucosamine 6-phosphate + 7.3099e-06 prot_P43577 -> acetyl-CoA + alpha-D-glucosamine 6-phosphate  (cytoplasm)
   Genes: GNA1 [YFL017C]

29. phosphoglucosamine mutase (reversible) (No1)
   alpha-D-glucosamine 6-phosphate + 9.4482e-05 prot_P38628 -> alpha-D-glucosamine 1-phosphate  (cytoplasm)
   Genes: PCM1 [YEL058W]

30. phosphoglucosamine mutase (No1)
   alpha-D-glucosamine 1-phosphate + 9.4482e-05 prot_P38628 -> alpha-D-glucosamine 6-phosphate  (cytoplasm)
   Genes: PCM1 [YEL058W]

31. glutamine-fructose-6-phosphate transaminase (No2)
   pmet_r_0477 + 7.8247e-06 prot_P14742 -> alpha-D-glucosamine 6-phosphate + L-glutamate  (cytoplasm)
   Genes: GFA1 [YKL104C]

32. glucose-6-phosphate isomerase (reversible) (No1)
   D-fructose 6-phosphate + 4.0552e-07 prot_P12709 -> D-glucose 6-phosphate  (cytoplasm)
   Genes: PGI1 [YBR196C]

33. phosphoglucomutase (arm)
   D-glucose 6-phosphate -> pmet_r_0888  (cytoplasm)
   Genes: PGM2 [YMR105C] or PGM1 [YKL127W]

34. phosphoglucomutase (No1)
   pmet_r_0888 + 1.292e-06 prot_P37012 -> D-glucose 1-phosphate  (cytoplasm)
   Genes: PGM2 [YMR105C]

35. phosphoglucomutase (No2)
   pmet_r_0888 + 1.292e-06 prot_P33401 -> D-glucose 1-phosphate  (cytoplasm)
   Genes: PGM1 [YKL127W]

36. mannose-6-phosphate isomerase (reversible) (No1)
   D-fructose 6-phosphate + 1.9701e-06 prot_P29952 -> D-mannose 6-phosphate  (cytoplasm)
   Genes: PMI40 [YER003C]

37. mannose-6-phosphate isomerase (No1)
   D-mannose 6-phosphate + 1.3889e-05 prot_P29952 -> D-fructose 6-phosphate  (cytoplasm)
   Genes: PMI40 [YER003C]

38. phosphomannomutase (reversible) (No1)
   D-mannose 6-phosphate + 0.0003367 prot_P07283 -> D-mannose 1-phosphate  (cytoplasm)
   Genes: SEC53 [YFL045C]

39. mannose-1-phosphate guanylyltransferase (No1)
   D-mannose 1-phosphate + GTP + H+ + 1.418e-06 prot_P41940 -> diphosphate + GDP-alpha-D-mannose  (cytoplasm)
   Genes: PSA1 [YDL055C]

40. phosphomannomutase (No1)
   D-mannose 1-phosphate + 6.3131e-05 prot_P07283 -> D-mannose 6-phosphate  (cytoplasm)
   Genes: SEC53 [YFL045C]

41. phosphoglucomutase (reversible) (No2)
   1.292e-06 prot_P33401 + pmet_r_0888_REV -> D-glucose 6-phosphate  (cytoplasm)
   Genes: PGM1 [YKL127W]

42. UTP-glucose-1-phosphate uridylyltransferase (reversible) (No2)
   1.0288e-05 prot_P32861 + pmet_r_1084_REV -> D-glucose 1-phosphate + H+ + UTP  (cytoplasm)
   Genes: UGP1 [YKL035W]

43. UTP-glucose-1-phosphate uridylyltransferase (No2)
   pmet_r_1084 + 1.0288e-05 prot_P32861 -> diphosphate + UDP-D-glucose  (cytoplasm)
   Genes: UGP1 [YKL035W]

44. hexokinase (D-fructose:ATP) (arm)
   ATP + D-fructose -> pmet_r_0533  (cytoplasm)
   Genes: NGK1 [YLR446W] or HXK1 [YFR053C] or HXK2 [YGL253W]

45. hexokinase (D-fructose:ATP) (No1)
   pmet_r_0533 + 4.4587e-06 prot_Q06204 -> ADP + D-fructose 6-phosphate + H+  (cytoplasm)
   Genes: NGK1 [YLR446W]

46. hexokinase (D-fructose:ATP) (No2)
   pmet_r_0533 + 1.0138e-06 prot_P04806 -> ADP + D-fructose 6-phosphate + H+  (cytoplasm)
   Genes: HXK1 [YFR053C]

47. hexokinase (D-fructose:ATP) (No3)
   pmet_r_0533 + 2.1924e-06 prot_P04807 -> ADP + D-fructose 6-phosphate + H+  (cytoplasm)
   Genes: HXK2 [YGL253W]

48. hexokinase (D-glucose:ATP) (arm)
   ATP + D-glucose -> pmet_r_0534  (cytoplasm)
   Genes: NGK1 [YLR446W] or GLK1 [YCL040W] or HXK1 [YFR053C] or HXK2 [YGL253W]

49. hexokinase (D-glucose:ATP) (No1)
   0.00016633 prot_Q06204 + pmet_r_0534 -> ADP + D-glucose 6-phosphate + H+  (cytoplasm)
   Genes: NGK1 [YLR446W]

50. hexokinase (D-glucose:ATP) (No2)
   pmet_r_0534 + 1.0138e-06 prot_P17709 -> ADP + D-glucose 6-phosphate + H+  (cytoplasm)
   Genes: GLK1 [YCL040W]

51. hexokinase (D-glucose:ATP) (No3)
   1.0138e-06 prot_P04806 + pmet_r_0534 -> ADP + D-glucose 6-phosphate + H+  (cytoplasm)
   Genes: HXK1 [YFR053C]

52. hexokinase (D-glucose:ATP) (No4)
   2.1924e-06 prot_P04807 + pmet_r_0534 -> ADP + D-glucose 6-phosphate + H+  (cytoplasm)
   Genes: HXK2 [YGL253W]

53. hexokinase (D-mannose:ATP) (arm)
   ATP + D-mannose -> pmet_r_0535  (cytoplasm)
   Genes: NGK1 [YLR446W] or HXK1 [YFR053C] or HXK2 [YGL253W]

54. hexokinase (D-mannose:ATP) (No1)
   4.4587e-06 prot_Q06204 + pmet_r_0535 -> ADP + D-mannose 6-phosphate + H+  (cytoplasm)
   Genes: NGK1 [YLR446W]

55. hexokinase (D-mannose:ATP) (No2)
   1.0138e-06 prot_P04806 + pmet_r_0535 -> ADP + D-mannose 6-phosphate + H+  (cytoplasm)
   Genes: HXK1 [YFR053C]

56. hexokinase (D-mannose:ATP) (No3)
   2.1924e-06 prot_P04807 + pmet_r_0535 -> ADP + D-mannose 6-phosphate + H+  (cytoplasm)
   Genes: HXK2 [YGL253W]

57. phosphopentomutase (arm)
   alpha-D-ribose 1-phosphate(2-) -> pmet_r_0907  (cytoplasm)
   Genes: PGM1 [YKL127W] or PGM2 [YMR105C] or PRM15 [YMR278W]

58. phosphopentomutase (No1)
   1.292e-06 prot_P33401 + pmet_r_0907 -> ribose-5-phosphate  (cytoplasm)
   Genes: PGM1 [YKL127W]

59. phosphopentomutase (reversible) (arm)
   ribose-5-phosphate -> pmet_r_0907_REV  (cytoplasm)
   Genes: PGM1 [YKL127W] or PGM2 [YMR105C] or PRM15 [YMR278W]

60. phosphopentomutase (reversible) (No1)
   1.292e-06 prot_P33401 + pmet_r_0907_REV -> alpha-D-ribose 1-phosphate(2-)  (cytoplasm)
   Genes: PGM1 [YKL127W]

61. phosphopentomutase (reversible) (No2)
   1.292e-06 prot_P37012 + pmet_r_0907_REV -> alpha-D-ribose 1-phosphate(2-)  (cytoplasm)
   Genes: PGM2 [YMR105C]

62. phosphopentomutase (reversible) (No3)
   1.6057e-06 prot_Q03262 + pmet_r_0907_REV -> alpha-D-ribose 1-phosphate(2-)  (cytoplasm)
   Genes: PRM15 [YMR278W]

63. phosphopentomutase (No2)
   1.292e-06 prot_P37012 + pmet_r_0907 -> ribose-5-phosphate  (cytoplasm)
   Genes: PGM2 [YMR105C]

64. phosphopentomutase (No3)
   pmet_r_0907 + 1.6057e-06 prot_Q03262 -> ribose-5-phosphate  (cytoplasm)
   Genes: PRM15 [YMR278W]

Subsystem: Amino sugar and nucleotide sugar metabolism